Glycolysis / Gluconeogenesis in an organism or community that the file does not name
Subsystem of SRR9205994.asm1 (Gibbons-Lab/2021_microbiome_course_data), a genome-scale metabolic model of an organism or community that the file does not name. It holds 28 reactions and 36 genes.
The model file names no subsystems; reactions are grouped by the subsystem or pathway that their identifiers have in BiGG, VMH, KEGG or MetaCyc, so a group may be only a fragment of its pathway.

reaction | equation | compartment | EC | gene rule | PMID
ALCD2y: Alcohol dehydrogenase (ethanol, NADP) | Ethanol + Nicotinamide adenine dinucleotide phosphate <-> Acetaldehyde + H+ + Nicotinamide adenine dinucleotide phosphate - reduced | cytosol | 1.1.1.1, 1.1.1.184, 1.1.1.2, 1.1.1.21, 1.1.1.71 | k141_98_183 or k141_98_77 | -
ENO: Enolase | D-Glycerate 2-phosphate <-> H2O + Phosphoenolpyruvate | cytosol | 4.2.1.11 | k141_26_43 or k141_32_146 | -
PYK: Pyruvate kinase | ADP + H+ + Phosphoenolpyruvate -> ATP + Pyruvate | cytosol | 2.7.1.40 | k141_3_164 or k141_94_47 | -
PDH: Pyruvate dehydrogenase | Coenzyme A + Nicotinamide adenine dinucleotide + Pyruvate -> Acetyl-CoA + CO2 + Nicotinamide adenine dinucleotide - reduced | cytosol | 1.2.1.51, 1.2.4.1, 1.8.1.4, 2.3.1.12 | k141_111_35 or k141_32_97 or (k141_111_35 and k141_32_96) or (k141_111_35 and k141_32_97) or (k141_32_33 and k141_32_96) or (k141_32_95 and k141_32_97) or (k141_32_96 and k141_32_97) or (k141_111_35 and k141_32_33 and k141_32_96) or (k141_111_35 and k141_32_96 and k141_32_97) | -
POR_syn: Pyruvate-ferredoxin oxidoreductase | Coenzyme A + 2 Oxidized ferredoxin + Pyruvate -> Acetyl-CoA + CO2 + 2 Reduced ferredoxin + H+ | cytosol | 1.2.7.1, 1.2.7.11 | k141_37_231 | -
PPS: Phosphoenolpyruvate synthase | ATP + H2O + Pyruvate -> AMP + 2 H+ + Phosphoenolpyruvate + Phosphate | cytosol | 2.7.9.2 | k141_98_31 | -
G1PP: Glucose-1-phosphatase | D-Glucose 1-phosphate + H2O -> D-Glucose + Phosphate | cytosol | 3.1.3.10 | k141_111_178 or k141_111_75 | -
GALM1: Aldose 1-epimerase (glucose) | D-Glucose (glc__bD_c) <-> D-Glucose (glc__D_c) | cytosol | - | k141_94_67 | -
HEX1: Hexokinase (D-glucose:ATP) | ATP + D-Glucose -> ADP + D-Glucose 6-phosphate + H+ | cytosol | 2.7.1.1, 2.7.1.2 | k141_40_101 or k141_58_57 | -
G6PP: Glucose-6-phosphate phosphatase | D-Glucose 6-phosphate + H2O -> D-Glucose + Phosphate | cytosol | 3.1.3.58, 3.1.3.9 | k141_111_75 | -
PGI: Glucose-6-phosphate isomerase | D-Glucose 6-phosphate <-> D-Fructose 6-phosphate | cytosol | 5.3.1.9 | k141_98_246 | -
G6PI3: Glucose 6 phosphate isomerase | Beta D glucose 6 phosphate <-> D-Fructose 6-phosphate | cytosol | 5.3.1.9 | k141_98_246 | -
PFK: Phosphofructokinase | ATP + D-Fructose 6-phosphate -> ADP + D-Fructose 1,6-bisphosphate + H+ | cytosol | 2.7.1.11 | k141_101_33 or k141_111_245 or k141_111_56 | -
FBA: Fructose-bisphosphate aldolase | D-Fructose 1,6-bisphosphate <-> Dihydroxyacetone phosphate + Glyceraldehyde 3-phosphate | cytosol | 4.1.2.13 | k141_37_150 | -
TPI: Triose-phosphate isomerase | Dihydroxyacetone phosphate <-> Glyceraldehyde 3-phosphate | cytosol | 5.3.1.1 | k141_3_28 or k141_94_3 | -
GAPD: Glyceraldehyde-3-phosphate dehydrogenase | Glyceraldehyde 3-phosphate + Nicotinamide adenine dinucleotide + Phosphate <-> 3-Phospho-D-glyceroyl phosphate + H+ + Nicotinamide adenine dinucleotide - reduced | cytosol | 1.2.1.12, 1.2.1.59 | k141_3_4 or k141_94_4 | -
GAPDi_nadp: Glyceraldehyde-3-phosphate dehydrogenase (NAD(P)+) (phosphorylating) | 3-Phospho-D-glyceroyl phosphate + H+ + Nicotinamide adenine dinucleotide phosphate - reduced -> Glyceraldehyde 3-phosphate + Nicotinamide adenine dinucleotide phosphate + Phosphate | cytosol | 1.2.1.13, 1.2.1.59 | k141_3_4 or k141_94_4 | -
GD3P2 | Glyceraldehyde 3-phosphate + H2O + Nicotinamide adenine dinucleotide phosphate -> 3-Phospho-D-glycerate + 2 H+ + Nicotinamide adenine dinucleotide phosphate - reduced | cytosol | - | k141_98_340 | -
PGK: Phosphoglycerate kinase | 3-Phospho-D-glycerate + ATP <-> 3-Phospho-D-glyceroyl phosphate + ADP | cytosol | 2.7.2.3 | k141_94_3 | -
PGM: Phosphoglycerate mutase | D-Glycerate 2-phosphate <-> 3-Phospho-D-glycerate | cytosol | 5.4.2.1, 5.4.2.11, 5.4.2.12 | k141_37_201 or k141_3_273 | -
FBP: Fructose-bisphosphatase | D-Fructose 1,6-bisphosphate + H2O -> D-Fructose 6-phosphate + Phosphate | cytosol | 3.1.3.11 | k141_111_178 or k141_48_43 | -
PGI1c: Glucose-6-phosphateisomerase,glycosome | Alpha-D-glucose 6 phosphate <-> D-Fructose 6-phosphate | cytosol | - | k141_98_246 | -
GCCc: Glycine-cleavage complex | Dihydrolipolprotein H2S2X + Nicotinamide adenine dinucleotide -> H+ + Lipoylprotein S2X + Nicotinamide adenine dinucleotide - reduced | cytosol | 1.8.1.4 | k141_111_35 or (k141_111_35 and k141_3_147 and k141_3_148) | -
GLUKA_1: Glucokinase/hexokinase (glc-A) | ATP + Alpha D-glucose -> ADP + Alpha-D-glucose 6 phosphate + H+ | cytosol | - | k141_40_101 or k141_58_57 | -
PGCM: Phosphoglucomutase | D-Glucose 1-phosphate <-> Alpha-D-glucose 6 phosphate | cytosol | 5.4.2.2, 5.4.2.5 | k141_40_173 | -
PEPCK_re: Phosphoenolpyruvate carboxykinase (GTP) | GTP + Oxaloacetate -> CO2 + GDP + Phosphoenolpyruvate | cytosol | 4.1.1.32 | k141_26_70 | -
GLBRAN2: 1,4-alpha-glucan branching enzyme (glycogen -> bglycogen) | Glycogen C6H10O5 -> Branching glycogen | cytosol | 2.4.1.18 | k141_98_26 | -
GLDBRAN2: Glycogen debranching enzyme (bglycogen -> glycogen) | Branching glycogen -> Glycogen C6H10O5 | cytosol | 2.4.1.18 | - | -

Genes: k141_98_183, k141_98_77, k141_26_43, k141_32_146, k141_37_150, k141_111_178, k141_48_43, k141_111_75, k141_98_246, k141_94_67, k141_3_4, k141_94_4, k141_111_35, k141_3_147, k141_3_148, k141_98_340, k141_98_26, k141_40_101, k141_58_57, k141_32_97, k141_32_96, k141_32_33, k141_32_95, k141_26_70, k141_101_33, k141_111_245, k141_111_56, k141_40_173, k141_94_3, k141_37_201, k141_3_273, k141_37_231, k141_98_31, k141_3_164, k141_94_47, k141_3_28